# Ubiquinone and other terpenoid-quinone biosynthesis - Variovorax sp. PAMC26660
KEGG pathway vaz00130
Organism: Variovorax sp. PAMC26660 (Prokaryotes > Bacteria > Betaproteobacteria > Variovorax)
The steps and any description are KEGG's general ones. This genome's genes are matched to them by orthology.
Class: Metabolism > Metabolism of cofactors and vitamins

Ubiquinone (UQ), also called coenzyme Q, and plastoquinone (PQ) are electron carriers in oxidative phosphorylation and photosynthesis, respectively. The quinoid nucleus of ubiquinone is derived from the shikimate pathway; 4-hydroxybenzoate is directly formed from chorismate in bacteria, while it can be formed from either chorismate or tyrosine in yeast. The following biosynthesis of terpenoid moiety involves reactions of prenylation, decarboxylation, and three hydroxylations alternating with three methylations. The order of these reactions are somewhat different between bacteria and yeast. Phylloquinone (vitamin K1), menaquinone (vitamin K2), and tocopherol (vitamin E) are fat-soluble vitamins. Phylloquinone is a compound present in all photosynthetic plants serving as a cofactor for photosystem I-mediated electron transport. Menaquinone is an obligatory component of the electron-transfer pathway in bacteria.

Ubiquinone biosynthesis, prokaryotes, chorismate (+ polyprenyl-PP) => ubiquinol (module M00117, partly present)
1. Chorismate <=> 4-Hydroxybenzoate. 4-Hydroxybenzoate + Pyruvate <=> Chorismate (R01302, EC 4.1.3.40). Catalysed by chorismate lyase / 3-hydroxybenzoate synthase: H7F35_32045.
2. 4-Hydroxybenzoate + all-trans-Polyprenyl diphosphate => 4-Hydroxy-3-polyprenylbenzoate. all-trans-Polyprenyl diphosphate + 4-Hydroxybenzoate <=> 4-Hydroxy-3-polyprenylbenzoate + Diphosphate (R05000, EC 2.5.1.39). Catalysed by 4-hydroxybenzoate polyprenyltransferase: ubiA (H7F35_10290).
3. 4-Hydroxy-3-polyprenylbenzoate => 2-Polyprenylphenol. Reaction R04985. No gene is listed for this step.
4. 2-Polyprenylphenol => 2-Polyprenyl-6-hydroxyphenol. Reaction R08768. No gene is listed for this step.
5. 2-Polyprenyl-6-hydroxyphenol => 2-Polyprenyl-6-methoxyphenol. 2-Polyprenyl-6-hydroxyphenol + S-Adenosyl-L-methionine <=> 2-Polyprenyl-6-methoxyphenol + S-Adenosyl-L-homocysteine (R08769, EC 2.1.1.222). Catalysed by 2-polyprenyl-6-hydroxyphenyl methylase / 3-demethylubiquinone-9 3-methyltransferase: ubiG (H7F35_09475), ubiG (H7F35_21305).
6. 2-Polyprenyl-6-methoxyphenol => 2-Methoxy-6-all-trans-polyprenyl-1,4-benzoquinol. Reaction R12658. No gene is listed for this step.
7. 2-Methoxy-6-all-trans-polyprenyl-1,4-benzoquinol => 5-Methoxy-2-methyl-3-(all-trans-polyprenyl)benzene-1,4-diol. S-Adenosyl-L-methionine + 2-Methoxy-6-all-trans-polyprenyl-1,4-benzoquinol <=> S-Adenosyl-L-homocysteine + 5-Methoxy-2-methyl-3-(all-trans-polyprenyl)benzene-1,4-diol (R09737, EC 2.1.1.201). Catalysed by demethylmenaquinone methyltransferase / 2-methoxy-6-polyprenyl-1,4-benzoquinol methylase: ubiE (H7F35_04920), H7F35_32040.
8. 5-Methoxy-2-methyl-3-(all-trans-polyprenyl)benzene-1,4-diol => 3-Demethylubiquinol. 5-Methoxy-2-methyl-3-(all-trans-polyprenyl)benzene-1,4-diol + Reduced acceptor + Oxygen <=> 3-Demethylubiquinol + Acceptor + H2O (R12067, EC 1.14.99.60). Catalysed by 3-demethoxyubiquinol 3-hydroxylase: coq7 (H7F35_17915).
9. 3-Demethylubiquinol => Ubiquinol. S-Adenosyl-L-methionine + 3-Demethylubiquinol <=> S-Adenosyl-L-homocysteine + Ubiquinol (R12657, EC 2.1.1.64). Catalysed by 2-polyprenyl-6-hydroxyphenyl methylase / 3-demethylubiquinone-9 3-methyltransferase: ubiG.

Further reactions
1,4-Dihydroxy-2-naphthoyl-CoA => 1,4-Dihydroxy-2-naphthoate. 1,4-Dihydroxy-2-naphthoyl-CoA + H2O <=> 1,4-Dihydroxy-2-naphthoate + CoA (R07262, EC 3.1.2.28). Catalysed by 1,4-dihydroxy-2-naphthoyl-CoA hydrolase: H7F35_12255.
Demethylmenaquinol => Menaquinol. Demethylmenaquinol + S-Adenosyl-L-methionine <=> Menaquinol + S-Adenosyl-L-homocysteine (R09736, EC 2.1.1.163). Catalysed by demethylmenaquinone methyltransferase / 2-methoxy-6-polyprenyl-1,4-benzoquinol methylase: ubiE, H7F35_32040.
Phylloquinone => Phylloquinol. Phylloquinone + NADH + H+ <=> Phylloquinol + NAD+ (R03816, EC 1.6.5.2). Catalysed by NAD(P)H dehydrogenase (quinone): H7F35_08330, H7F35_10715, H7F35_26340; NAD(P)H dehydrogenase (quinone): H7F35_33685.
Links 2-Polyprenyl-3-methyl-6-methoxy-1,4-benzoquinone and 2-Polyprenyl-3-methyl-5-hydroxy-6-methoxy-1,4-benzoquinone. 2-Polyprenyl-3-methyl-6-methoxy-1,4-benzoquinone + Reduced acceptor + Oxygen <=> 2-Polyprenyl-3-methyl-5-hydroxy-6-methoxy-1,4-benzoquinone + Acceptor + H2O (R08775, EC 1.14.13.-). Catalysed by 3-demethoxyubiquinol 3-hydroxylase: coq7.
Menaquinone => Menaquinol. Menaquinone + H+ + NADH <=> Menaquinol + NAD+ (R02964, EC 1.6.5.2). Catalysed by NAD(P)H dehydrogenase (quinone): H7F35_08330, H7F35_10715, H7F35_26340; NAD(P)H dehydrogenase (quinone): H7F35_33685.
3-(4-Hydroxyphenyl)pyruvate => Homogentisate. 3-(4-Hydroxyphenyl)pyruvate + Oxygen <=> Homogentisate + CO2 (R02521, EC 1.13.11.27). Catalysed by 4-hydroxyphenylpyruvate dioxygenase: hppD (H7F35_08385).
4-Hydroxybenzoyl-CoA => 4-Hydroxybenzoate. 4-Hydroxybenzoyl-CoA + H2O <=> 4-Hydroxybenzoate + CoA (R01301, EC 3.1.2.23). Catalysed by 4-hydroxybenzoyl-CoA thioesterase: H7F35_02895, H7F35_20665.
2-Polyprenyl-6-methoxy-1,4-benzoquinone + S-Adenosyl-L-methionine <=> 2-Polyprenyl-3-methyl-6-methoxy-1,4-benzoquinone + S-Adenosyl-L-homocysteine (R08774). Catalysed by demethylmenaquinone methyltransferase / 2-methoxy-6-polyprenyl-1,4-benzoquinol methylase: ubiE, H7F35_32040.

Compounds on the reference map, across all species
L-Tyrosine; 4-Hydroxybenzoate; p-Coumaroyl-CoA; Chorismate; Geranyl diphosphate; Geranylgeranyl diphosphate; Ubiquinol; Ubiquinone; trans-Cinnamate; Homogentisate; 4-Coumarate; Menaquinone; Isochorismate; 3-(4-Hydroxyphenyl)pyruvate; Phylloquinone; alpha-Tocopherol; gamma-Tocopherol; 2-Succinylbenzoate; 4-Hydroxybenzoyl-CoA; 2-Succinylbenzoyl-CoA; Phylloquinol; 1,4-Dihydroxy-2-naphthoate; (R)-3-(4-Hydroxyphenyl)lactate; 4-(beta-D-Glucosyloxy)benzoate; all-trans-Nonaprenyl diphosphate; Phytyl diphosphate; 2-Polyprenylphenol; (1R,6R)-6-Hydroxy-2-succinylcyclohexa-2,4-diene-1-carboxylate; Menaquinol; all-trans-Polyprenyl diphosphate; 4-Hydroxy-3-polyprenylbenzoate; Vitamin K1 epoxide; Spirodilactone; Geranylhydroquinone; 2-Phytyl-1,4-naphthoquinone; delta-Tocopherol; beta-Tocopherol; alpha-Tocotrienol; beta-Tocotrienol; gamma-Tocotrienol; delta-Tocotrienol; 1,4-Dihydroxy-2-naphthoyl-CoA; 2-Methyl-6-phytylquinol; 2,3-Dimethyl-5-phytylquinol; 2-Succinyl-5-enolpyruvyl-6-hydroxy-3-cyclohexene-1-carboxylate; Plastoquinol-9; Futalosine; Dehypoxanthine futalosine; Cyclic dehypoxanthine futalosine; 1,4-Dihydroxy-6-naphthoate; Shikonin; 2-Polyprenyl-6-hydroxyphenol; 2-Polyprenyl-6-methoxyphenol; 3,4-Dihydroxy-5-polyprenylbenzoate; 3-Methoxy-4-hydroxy-5-polyprenylbenzoate; 2-Polyprenyl-3-methyl-6-methoxy-1,4-benzoquinone; 2-Polyprenyl-3-methyl-5-hydroxy-6-methoxy-1,4-benzoquinone; 2-Methyl-6-solanyl-1,4-benzoquinol; Geranyl-hydroxybenzoate; 3''-Hydroxy-geranylhydroquinone; Deoxyshikonin; Dihydroechinofuran; Dihydroshikonofuran; Demethylmenaquinol; 2-Methoxy-6-all-trans-polyprenyl-1,4-benzoquinol; 5-Methoxy-2-methyl-3-(all-trans-polyprenyl)benzene-1,4-diol; 2,3-Epoxymenaquinone; 6-Geranylgeranyl-2-methylbenzene-1,4-diol; 6-Geranylgeranyl-2,3-dimethylbenzene-1,4-diol; 3-[(1-Carboxyvinyl)oxy]benzoate; 6-Amino-6-deoxyfutalosine; Demethylphylloquinol; 3-Demethylubiquinol; 2-Carboxy-1,4-naphthoquinone

Related pathways
Oxidative phosphorylation; Phenylalanine, tyrosine and tryptophan biosynthesis; Terpenoid backbone biosynthesis
